One subsystem of AGORA2 Klebsiella pneumoniae subsp pneumoniae KPNIH23, a genome-scale metabolic model of Klebsiella pneumoniae subsp pneumoniae KPNIH23, version 2.01: 7 reactions and 9 genes.
Reactions are grouped by the subsystem they have in other AGORA2 strains.

1. 6-phospho-3-hexuloisomerase, EC 5.3.1.27
   D-arabino-6-Phospho-hex-3-ulose <=> D-Fructose 6-phosphate  (cytoplasm)
   Genes: KPNIH23_RS03460 or KPNIH23_RS19845 or WP_002922139.1 or WP_002914200.1 or WP_002923185.1

2. aldehyde dehydrogenase (formaldehyde, NAD), EC 1.2.1.46
   formaldehyde + H2O + NAD+ => Formate + 2 H+ + NADH  (cytoplasm)

3. Formylmethanofurate Hydrolase
   Formylmethanofuran + H2O <=> Formate + Methanofuran  (cytoplasm)
   Genes: WP_004152693.1

4. alpha,beta-Dihydroxyethyl-TPP:formaldehyde glycolaldehydetransferase
   alpha,beta-Dihydroxyethyl-ThDP + formaldehyde <=> glycerone + H+ + Thiamine diphosphate  (cytoplasm)
   Genes: WP_002891360.1

5. D-Xylulose-5-phosphate:formaldehyde glycolaldehydetransferase
   formaldehyde + D-xylulose 5-phosphate(2-) <=> glycerone + Glyceraldehyde 3-phosphate  (cytoplasm)
   Genes: WP_002891360.1

6. formaldehyde dehydrogenase, EC 1.1.1, 1.1.1.284
   hydroxymethylglutathione + NAD+ <=> S-formylglutathionate(1-) + H+ + NADH  (cytoplasm)
   Genes: KPNIH23_RS18700

7. S-(hydroxymethyl)glutathione:NADP+ oxidoreductase, EC 1.1.1.284
   S-(hydroxymethyl)glutathione(1-) + NADP+ <=> S-formylglutathionate(1-) + H+ + NADPH  (cytoplasm)
   Genes: WP_004140529.1 or KPNIH23_RS18700

Subsystem: Methane metabolism